LIHC (SysBioChalmers/EnzymeConstrained_humanModels): Protein modification
Organism: Homo sapiens
5 reactions and 224 genes.

- [protein]-omega-N-(ADP-D-ribosyl)-L-arginine + H2O -> [protein]-L-arginine + ADP-ribose in the cytosol. HMR_7624 (EC 3.2.2.19), encoded by ADPRH.
- H2O + N(omega)-(ADP-D-ribosyl)-L-arginine -> ADP-ribose + arginine in the cytosol. HMR_7626 (EC 3.2.2.19), encoded by ADPRH.
- arginine -> [protein]-L-arginine + H+ + H2O in the cytosol. HMR_7621, no gene assigned.
- [protein]-L-tyrosine + ATP -> [protein]-tyrosine-phosphate + ADP in the cytosol. HMR_7617 (EC 2.7.10.1, 2.7.10.2, 2.7.12.1, 2.7.12.2), encoded by (ERBB2 and EGFR) or (MAP2K2 and MAP2K1) or (PTK2B and EPHA1 and LCK) or (FLT4 and KDR) or FGR or MATK or DYRK4 or BTK or FYN or CLK1 or INSRR or MUSK or MAP2K3 or EPHA3 or ROS1 or STYK1 or TNK2 or LTK or ERBB3 or MAP2K4 or TIE1 or FGFR2 or FGFR3 or TESK2 or EPHA8 or TXK or MAP2K7 or FGFR1 or EPHA6 or TYRO3 or JAK2 or ABL1 or PTK6 or HCK or BMX or FLT1 or CSK or DYRK1B or TYK2 or JAK3 or MET or EPHB6 or TESK1 or MAP2K6 or FRK or PTK7 or TTK or CLK4 or ITK or PDGFRB or ZAP70 or EPHA4 or TEK or FLT3 or SRMS or DYRK2 or EPHB2 or PDGFRA or EPHA7 or TEC or BLK or ENSG00000137332 or MAP2K5 or IGF1R or NTRK3 or LMTK3 or EPHA2 or ABL2 or DYRK3 or EPHA5 or NTRK2 or FER or MERTK or EPHB1 or KIT or DYRK1A or FGFR4 or JAK1 or DDR2 or RYK or MST1R or LMTK2 or SYK or RET or AXL or SPRYD3 or PBK or ROR2 or PTK2 or ALK or INSR or PEAK1 or TNK1 or YES1 or CLK2 or ERBB4 or CLK3 or FES or CSF1R or EPHB3 or EPHA10 or ROR1 or EPHB4 or SRC or NTRK1 or DDR1 or ENSG00000215522 or ENSG00000223680 or ENSG00000229767 or ENSG00000230456 or ENSG00000234078 or INSL3 or LYN or ENSG00000261893 or PRAG1 or ENSG00000275482 or ENSG00000281320 or ENSG00000283781 or ENSG00000284816 or ENSG00000285369.
- [protein]-tyrosine-phosphate + H2O -> [protein]-L-tyrosine + Pi in the cytosol. HMR_7618 (EC 3.1.3.48), encoded by PTPRN or PTPRU or EYA2 or PTPN3 or PTPN21 or PTPN18 or PTPN23 or CDC14A or DUSP13B or PTPRH or PTPRC or CDC14B or DUSP12 or SSH1 or PTPN4 or MTMR3 or CDKN3 or CDC25B or EYA1 or PTPRS or PTPRZ1 or DUSP3 or PTPMT1 or PTPN5 or DUSP16 or PTPN6 or PTP4A1 or EYA4 or EPM2A or DUSP22 or DNAJC6 or DUSP1 or DUSP4 or PTPRB or PTPN12 or STYXL1 or DUSP9 or PTPRE or PTPRA or DUSP26 or PTPN22 or DUSP5 or DUSP6 or SSH2 or PTPRF or DUSP10 or ACP1 or PTPN7 or DUSP11 or PTPRG or PTPRJ or DUSP15 or PTPRO or PTPN14 or PTPRK or PTPRR or PTPRD or PTPRN2 or DUSP2 or PTPDC1 or EYA3 or CDC25C or DUSP23 or DUSP19 or PTPN13 or CDC25A or DUSP7 or DUSP18 or PTPN9 or FRMPD2 or SSH3 or PTPRM or PTPN2 or PTPN11 or PTP4A2 or PTP4A3 or DUSP8 or DUSP28 or DUSP29 or DUSP21 or PTPRT or PTPN1 or STYXL2 or CHMP4A or ENSG00000262418 or ENSG00000273793 or ENSG00000273993 or TPTE or ENSG00000275575 or ENSG00000275932 or DUSP14 or ENSG00000278165 or ENSG00000280962 or ENSG00000281660 or ENSG00000282185 or ENSG00000282932 or ENSG00000285206 or ENSG00000285302.